S88_minglc_871_04-11-2021 (andreas-wagner-uzh/community-assembly-2022), a genome-scale metabolic model of an organism or community that the file does not name: subsystems with one or two reactions
The model file names no subsystems; reactions are grouped by the subsystem or pathway that their identifiers have in BiGG, VMH, KEGG or MetaCyc, so a group may be only a fragment of its pathway.

superpathway of pentose and pentitol degradation
1. D-Arabinono-1,4-lactone lactonohydrolase (R02714)
   H2O + D-Arabinono-1,4-lactone ⇌ D-Arabinonate  (cytosol)
2. D-Arabinonate hydro-lyase (R03032)
   D-Arabinonate ⇌ H2O + 2-Dehydro-3-deoxy-L-pentonate  (cytosol)

Porphyrin and chlorophyll metabolism
1. Porphobilinogen ammonia-lyase (polymerizing) (R00084)
   H2O + 4 ppbng → 4 NH3 + Hydroxymethylbilane  (cytosol)

Carbon fixation pathways in prokaryotes
1. succinate:NAD+ oxidoreductase (R00402)
   NAD + Succinate ⇌ NADH + H+ + fum  (cytosol)

Vitamin B6 metabolism
1. Pyridoxamine-5'-phosphate:oxygen oxidoreductase (deaminating) (R00277)
   H2O + O2 + pyam5p → NH3 + Pyridoxal phosphate + H2O2  (cytosol)

beta-Alanine metabolism
1. Propanoyl-CoA:(acceptor) 2,3-oxidoreductase (R00924)
   FAD + Propionyl-CoA ⇌ Acrylyl-CoA + fadh2  (cytosol)
2. 1,3-Diaminopropane:oxygen oxidoreductase (deaminating) (R03139)
   H2O + O2 + 1,3-Propanediamine → NH3 + H2O2 + 3-Aminopropanal  (cytosol)

Carotenoid biosynthesis
1. rxn03646 (R05341)
   Lycopene → gamma-Carotene  (cytosol)

4-hydroxyphenylacetate degradation
1. rxn03347 (R04895)
   H2O + 2-Hydroxyhepta-2,4-dienedioate → 4-Hydroxy-2-ketopimelate  (cytosol)

oxalate biosynthesis
1. Oxaloacetate acetylhydrolase (R00338)
   H2O + Oxaloacetate ⇌ Acetate + oxa  (cytosol)

chlorogenic acid degradation
1. Chlorogenate hydroloase (R02997)
   H2O + Chlorogenate ⇌ quin + Caffeate  (cytosol)

Phenylalanine, tyrosine and tryptophan biosynthesis
1. shikimate:NAD+ 3-oxidoreductase (R06847)
   NAD + skm ⇌ NADH + H+ + 3dhsk  (cytosol)

Biosynthesis of unsaturated fatty acids
1. rxn07572 (R07758)
   Malonyl-CoA + Palmitoyl-CoA → CoA + CO2 + 3oodcoa  (cytosol)

Toluene degradation
1. 3-hydroxybenzaldehyde:NAD+ oxidoreductase (R07667)
   H2O + NAD + 3-Hydroxybenzaldehyde → NADH + H+ + 3-Hydroxybenzoate  (cytosol)

One carbon pool by folate
1. 5,6,7,8-Tetrahydrofolate:NAD+ oxidoreductase (R00936)
   NADH + H+ + dhf → NAD + Tetrahydrofolate  (cytosol)
2. 5,6,7,8-Tetrahydrofolate:NAD+ oxidoreductase (R00937)
   2 NADH + 2 H+ + Folate → 2 NAD + Tetrahydrofolate  (cytosol)

Isoquinoline alkaloid biosynthesis
1. Monophenol,L-dopa:oxygen oxidoreductase (R02383)
   NADH + O2 + H+ + tym → H2O + NAD + dopa  (cytosol)

Spodoptera littoralis pheromone biosynthesis
1. n-tetradecanoyl-CoA,NADPH:O2 oxidoreductase [11-(Z) desaturating] (R07217)
   NADPH + O2 + H+ + tdcoa ⇌ 2 H2O + NADP + (11Z)-Tetradecenoyl-CoA  (cytosol)
2. n-tetradecanoyl-CoA, NADH:O2 oxidoreductase [11-(Z) desaturating] (R05322)
   NADH + O2 + H+ + tdcoa ⇌ 2 H2O + NAD + (11Z)-Tetradecenoyl-CoA  (cytosol)

Caprolactam degradation
1. rxn03456 (R05100)
   6-Oxohexanoate ⇌ H2O + Cyclohexan-1,2-dione  (cytosol)

Glycerolipid metabolism
1. D-Glyceraldehyde:NAD+ oxidoreductase (R01752)
   H2O + NAD + glyald ⇌ NADH + H+ + glyc-R  (cytosol)
2. Glycerol:NADP+ oxidoreductase (R01041)
   NADPH + H+ + glyald → NADP + glyc  (cytosol)

Atrazine degradation
1. biuret amidohydrolase (R05563)
   H2O + Biuret → NH3 + Allophanate  (cytosol)

Glutathione metabolism
1. Thiosulfate:thiol sulfurtransferase (R01875)
   2 GSH + H+ + tsul ⇌ Sulfite + gthox + H2S  (cytosol)

methane oxidation to methanol I
1. methane,NADPH:oxygen oxidoreductase (hydroxylating) (R01143)
   NADPH + O2 + H+ + Methane ⇌ H2O + NADP + meoh  (cytosol)

S-methyl-L-methionine cycle
1. S-Adenosyl-L-methionine:L-methionine S-methyltransferase (R00649)
   S-Adenosyl-L-methionine + L-Methionine + H+ ⇌ S-Adenosyl-homocysteine + mmet  (cytosol)

beta-pyrazole-1-ylalanine biosynthesis
1. O3-acetyl-L-serine:pyrazole 1-(2-amino-2-carboxyethyl)transferase (R03134)
   Pyrazole + O-Acetyl-L-serine ⇌ Acetate + beta-Pyrazol-1-ylalanine  (cytosol)

conversion of succinate to propanoate
1. Methylmalonyl-CoA carboxy-lyase (R05373)
   Methylmalonyl-CoA ⇌ CO2 + Propionyl-CoA  (cytosol)

Styrene degradation
1. rxn03798 (R05508)
   Acetate + Lactoyl-CoA → Acetyl-CoA + lac-L  (cytosol)
2. rxn03750 (R05450)
   NADH + O2 + H+ + 2-Hydroxyphenylacetate → H2O + NAD + Homogentisate  (cytosol)

Amino sugar and nucleotide sugar metabolism
1. N-Acetyl-D-glucosamine 1-phosphate 1,6-phosphomutase (R08193)
   acgam6p ⇌ 2-acetamido-2-deoxy-1-O-phosphonato-alpha-D-glucopyranose  (cytosol)
2. UDP-N-acetylmuramate:NADP+ oxidoreductase (R03191)
   NADH + H+ + uaccg → NAD + uamr  (cytosol)

Chlorocyclohexane and chlorobenzene degradation
1. Benzene-1,2,4-triol:oxygen 1,2-oxidoreductase (decyclizing) (R03891)
   O2 + Hydroxyquinol → Maleylacetate  (cytosol)

glycolate and glyoxylate degradation III
1. erythro-3-Hydroxy-L-aspartate glyoxylate-lyase (R00478)
   erythro-3-Hydroxy-L-aspartate ⇌ Glycine + glx  (cytosol)

Polycyclic aromatic hydrocarbon degradation
1. 1-hydroxy-2-naphthoate:oxygen 1,2-oxidoreductase (decyclizing) (R07657)
   O2 + 1-Hydroxy-2-naphthoate → cis-2'-Carboxybenzalpyruvate  (cytosol)
2. (3Z)-4-(2-carboxyphenyl)-2-oxobut-3-enoate 2-formylbenzoate-lyase (R07713)
   H2O + cis-2'-Carboxybenzalpyruvate → Pyruvate + o-Formylbenzoic acid  (cytosol)

Steroid biosynthesis
1. Farnesyl-diphosphate:farnesyl-diphosphate farnesyltransferase (R00702)
   2 Farnesyldiphosphate → PPi + Presqualene diphosphate  (cytosol)
2. Presqualene diphosphate:farnesyl-diphosphate farnesyltransferase (R02872)
   NADPH + H+ + Presqualene diphosphate → NADP + PPi + Supraene  (cytosol)

D-Arginine and D-ornithine metabolism
1. D-Arginine:oxygen oxidoreductase (deaminating) (R02923)
   H2O + O2 + D-Arginine → NH3 + H2O2 + 2-Oxo-5-guanidinopentanoate  (cytosol)
2. L-Ornithine racemase (R00672)
   Ornithine ⇌ D-Ornithine  (cytosol)

Nitrogen metabolism
1. carbamate hydro-lyase (R07316)
   cbm ⇌ CO2 + NH3  (cytosol)

Steroid hormone biosynthesis
1. 3'-Phosphoadenylylsulfate:estrone 3-sulfotransferase (R02350)
   3-phosphoadenylylsulfate + Estrone → Adenosine 3-5-bisphosphate + Estrone 3-sulfate  (cytosol)

Ubiquinone and other terpenoid-quinone biosynthesis
1. rxn03394 (R04987)
   NADPH + O2 + H+ + 2-Octaprenylphenol → H2O + NADP + 2-Octaprenyl-6-hydroxyphenol  (cytosol)
2. 4-hydroxyphenyllactate:NAD+ oxidoreductase (R03336)
   NADH + H+ + p-hydroxyphenylpyruvate → NAD + HPL  (cytosol)

Xylene degradation
1. 2-Oxo-5-methyl-cis-muconate carboxy-lyase (R05374)
   2-Oxo-5-methyl-cis-muconate → CO2 + 2-Hydroxy-cis-hex-2,4-dienoate  (cytosol)

Alanine, aspartate and glutamate metabolism
1. N-Carbamoyl-L-aspartate amidohydrolase (R00484)
   H2O + cbasp → CO2 + NH3 + L-Aspartate  (cytosol)
2. L-Aspartate 4-carboxy-lyase (R00397)
   L-Aspartate → CO2 + L-Alanine  (cytosol)

Histidine metabolism
1. 4,5-Dihydro-4-oxo-5-imidazolepropanoate hydro-lyase (R02914)
   H2O + Urocanate → 4-Imidazolone-5-propanoate  (cytosol)
2. 5-Formiminotetrahydrofolate:L-glutamate N-formiminotransferase (R02287)
   L-Glutamate + 5-Formiminotetrahydrofolate ⇌ Tetrahydrofolate + N-Formimino-L-glutamate  (cytosol)

Polyketide sugar unit biosynthesis
1. rxn04292 (R06430)
   NADPH + H+ + dTDP 1-ester with (6R)-5,6-dihydro-4-hydroxy-6-methyl-5-oxo-2H-pyran → NADP + dTDP-4-oxo-2,6-dideoxy-alpha-D-glucose  (cytosol)

Carbon fixation in photosynthetic organisms
1. Sedoheptulose 1,7-bisphosphate 1-phosphohydrolase (R01845)
   H2O + s17bp → Phosphate + s7p  (cytosol)
2. D-Fructose-6-phosphate D-erythrose-4-phosphate-lyase (R00761)
   Phosphate + D-fructose-6-phosphate → H2O + actp + D-Erythrose4-phosphate  (cytosol)

Chloroalkane and chloroalkene degradation
1. rxn03744 (R05444)
   NADH + O2 + H+ + Ethylene → H2O + NAD + Ethylene oxide  (cytosol)

D-arabinose degradation II
1. D-Arabinose ketol-isomerase (R01577)
   D-Arabinose ⇌ D-Ribulose  (cytosol)

D-galacturonate degradation II
1. uronate:NAD+ 1-oxidoreductase (R01981)
   H2O + NAD + galur ⇌ NADH + H+ + galct-D  (cytosol)

L-valine degradation I
1. 3-Methyl-2-oxobutanoate:NAD+ oxidoreductase (R01210)
   NAD + CoA + 3mob ⇌ NADH + CO2 + H+ + Isobutyryl-CoA  (cytosol)

Isoflavonoid biosynthesis
1. 2-hydroxy-2,3-dihydrogenistein hydro-lyase (genistein-forming) (R06793)
   2-Hydroxy-2,3-dihydrogenistein → H2O + Genistein  (cytosol)

Starch and sucrose metabolism
1. Maltose:orthophosphate 1-beta-D-glucosyltransferase (R01555)
   Phosphate + Maltose → D-Glucose + beta-D-Glucose 1-phosphate  (cytosol)

lipoxin biosynthesis
1. Arachidonate 5-lipoxygenase (R08527)
   O2 + Arachidonate ⇌ H2O + LTA4  (cytosol)

Arachidonic acid metabolism
1. arachidonate:oxygen 5-oxidoreductase (R03058)
   5(S)-HPETE → H2O + LTA4  (cytosol)

Citrate cycle (TCA cycle)
1. Succinate:CoA ligase (GDP-forming) (R00727)
   CoA + Succinate + ITP ⇌ Phosphate + Succinyl-CoA + IDP  (cytosol)

rosmarinic acid biosynthesis I
1. (R)-3-(4-hydroxyphenyl)lactate:NADP+ 2-oxidoreductase (R03339)
   NADP + (R)-3-(4-Hydroxyphenyl)lactate ⇌ NADPH + H+ + p-hydroxyphenylpyruvate  (cytosol)
2. (R)-3-(4-hydroxyphenyl)lactate:NAD+ 2-oxidoreductase (R03337)
   NAD + (R)-3-(4-Hydroxyphenyl)lactate ⇌ NADH + H+ + p-hydroxyphenylpyruvate  (cytosol)

mannitol biosynthesis
1. D-mannitol-1-phosphate:NADP+ 6-oxidoreductase (R01817)
   NADP + mnl1p ⇌ NADPH + H+ + man6p  (cytosol)

L-proline biosynthesis II (from arginine)
1. L-Citrulline N5-carbamoyldihydrolase (R00665)
   H2O + citr-L ⇌ CO2 + NH3 + Ornithine  (cytosol)

Streptomycin biosynthesis
1. dTDP-4-dehydro-6-deoxy-D-glucose 3,5-epimerase (R06514)
   dTDP-4-oxo-6-deoxy-D-glucose → dtdp4d6dm  (cytosol)

ophiobolin F biosynthesis
1. GGTT (R07475)
   ipdp + Geranylgeranyl diphosphate → PPi + pendp  (cytosol)

Naphthalene degradation
1. rxn07523 (R07709)
   NADH + O2 + H+ + SALC → H2O + NAD + Gentisate  (cytosol)

D-Glutamine and D-glutamate metabolism
1. L-Glutamine racemase (R00579)
   L-Glutamine ⇌ D-Glutamine  (cytosol)

arachidonate metabolites biosynthesis
1. (5Z)-(15S)-11alpha-hydroxy-9,15-dioxoprostanoate:NAD+ (R04556)
   NAD + (5Z)-(15S)-11alpha-Hydroxy-9,15-dioxoprostanoate ⇌ NADH + H+ + (5Z,13E)-11alpha-Hydroxy-9,15-dioxoprost-13-enoate  (cytosol)

patulin biosynthesis
1. acyl-CoA:malonyl-CoA C-acyltransferase (decarboxylating, (R07253)
   NADPH + Acetyl-CoA + H+ + 3 Malonyl-CoA ⇌ H2O + NADP + 4 CoA + 3 CO2 + 6-Methylsalicylate  (cytosol)

Terpenoid backbone biosynthesis
1. dimethyallyl diphosphate:NADP+ oxidoreductase (R07219)
   NADPH + H+ + h2mb4p → H2O + NADP + dmpp  (cytosol)

4-chlorocatechol degradation
1. rxn06910 (R05391)
   3-Chloro-cis,cis-muconate ⇌ Cl- + 4-Carboxymethylenebut-2-en-4-olide  (cytosol)